KBase model GCF_000008305.1: Folate biosynthesis
Organism: Mesoplasma florum L1
7 reactions and 2 genes.
The model file names no subsystems; reactions are grouped by the subsystem or pathway that their identifiers have in BiGG, VMH, KEGG or MetaCyc, so a group may be only a fragment of its pathway.

1. 5,6,7,8-tetrahydrobiopterin:NAD+ oxidoreductase (rxn01313_c0), EC 1.5.1.34, 1.6.99.7
   NADH + H+ + Dihydrobiopterin ⇌ NAD + Tetrahydrobiopterin  (cytosol)
   Genes: MFL_RS01520

2. 5,6,7,8-tetrahydrobiopterin:NADP+ oxidoreductase (rxn01314_c0), EC 1.5.1.34
   NADPH + H+ + Dihydrobiopterin ⇌ NADP + Tetrahydrobiopterin  (cytosol)
   Genes: MFL_RS01520

3. Tetrahydrofolate:L-glutamate gamma-ligase (ADP-forming) (rxn00689_c0), EC 6.3.2.17
   ATP + L-Glutamate + Tetrahydrofolate → ADP + Phosphate + H+ + THF-L-glutamate  (cytosol)
   Genes: MFL_RS00300

4. 2-Amino-4-hydroxy-6-(erythro-1,2,3-trihydroxypropyl) dihydropteridine triphosphate phosphohydrolase (alkaline optimum) (rxn03167_c0), EC 3.1.3.1
   3 H2O + 7,8-Dihydroneopterin 3'-triphosphate → 3 Phosphate + 3 H+ + Dihydroneopterin  (cytosol)

5. 2-amino-4-hydroxy-6-(D-erythro-1,2,3-trihydroxypropyl)-7,8-dihydropteridine glycolaldehyde-lyase (rxn02504_c0), EC 4.1.2.25
   Dihydroneopterin → Glycolaldehyde + 6-hydroxymethyl dihydropterin  (cytosol)

6. 2-amino-4-hydroxy-6-hydroxymethyl-7,8-dihydropteridine:4-aminobenzoate 2-amino-4-hydroxydihydropteridine-6-methenyltransferase (rxn02200_c0), EC 2.5.1.15
   ABEE + 6-hydroxymethyl dihydropterin → H2O + Dihydropteroate  (cytosol)

7. 7,8-dihydropteroate:L-glutamate ligase (ADP-forming) (rxn01603_c0), EC 6.3.2.12, 6.3.2.17
   ATP + L-Glutamate + Dihydropteroate → ADP + Phosphate + H+ + Dihydrofolate  (cytosol)
   Genes: MFL_RS00300

Genes: MFL_RS01520, MFL_RS00300